Path2Models BMID000000141269: Ubiquinone and other terpenoid-quinone biosynthesis
Organism: Polymorphum gilvum (strain LMG 25793 / CGMCC 1.9160 / SL003B-26A1)
25 reactions and 22 genes.
The model assigns no subsystems; reactions are grouped by the KEGG pathway of their KEGG reaction, so a group may be only a fragment of its pathway. Arrows are two-way because the pipeline did not curate directions.

1. S-adenosyl-L-methionine:3-(all-trans-octaprenyl)benzene-1,2-diol 2-O-methyltransferase (MNXR3953_i), EC 2.1.1.222, 2.1.1.64
   H(+) + 2-methoxy-6-(all-trans-octaprenyl)phenol + S-adenosyl-L-homocysteine ⇌ S-adenosyl-L-methionine + 3-(all-trans-octaprenyl)benzene-1,2-diol  (intracellular)
   Genes: SL003B_0472 or MetaCyc_GJ0L_477_MONOMER

2. R04987 (MNXR15867_i), EC 1.14.13.-
   3-(all-trans-octaprenyl)benzene-1,2-diol + H2O + NADP(+) ⇌ H(+) + 2-octaprenylphenol + dioxygen + NADPH  (intracellular)
   Genes: SL003B_4329 or MetaCyc_GJ0L_4378_MONOMER

3. 3-octaprenyl-4-hydroxybenzoate carboxy-lyase (MNXR3978_i), EC 4.1.1.-
   H(+) + 4-hydroxy-3-octaprenylbenzoate ⇌ CO(2) + 2-octaprenylphenol  (intracellular)
   Genes: SL003B_0557 or SL003B_0558 or MetaCyc_GJ0L_567_MONOMER

4. 4-hydroxy-3-polyprenylbenzoate carboxy-lyase (MNXR59754_i), EC 4.1.1.-
   H(+) + 4-Hydroxy-3-polyprenylbenzoate ⇌ CO(2) + 2-Polyprenylphenol  (intracellular)
   Genes: SL003B_0557 or SL003B_0558

5. 2-polyprenylphenol,NADPH:oxygen oxidoreductase (6-hydroxylating) (MNXR18370_i)
   H2O + NADP(+) + 2-Polyprenyl-6-hydroxyphenol ⇌ H(+) + dioxygen + 2-Polyprenylphenol + NADPH  (intracellular)
   Genes: SL003B_4329

6. 4-Hydroxyphenylpyruvate:oxygen oxidoreductase (hydroxylating,decarboxylating) (MNXR120_i), EC 1.13.11.27
   CO(2) + homogentisate ⇌ 3-(4-hydroxyphenyl)pyruvate + dioxygen  (intracellular)
   Genes: SL003B_0756 or SL003B_2504 or MetaCyc_GJ0L_772_MONOMER or MetaCyc_GJ0L_2543_MONOMER

7. L-tyrosine:2-oxoglutarate aminotransferase (MNXR32524_i), EC 2.6.1.1, 2.6.1.5, 2.6.1.57, 2.6.1.9
   2-oxoglutarate + L-tyrosine zwitterion ⇌ 3-(4-hydroxyphenyl)pyruvate + L-glutamate  (intracellular)
   Genes: SL003B_1249 or SL003B_0213

8. R08773 (MNXR18374_i), EC 1.14.13.-
   H2O + 2-Polyprenyl-6-methoxy-1,4-benzoquinone ⇌ dioxygen + 2-Polyprenyl-6-methoxyphenol  (intracellular)
   Genes: SL003B_0111 or SL003B_2242

9. S-adenosyl-L-methionine:3-polyprenylcatechol 1-O-methyltransferase (MNXR18371_i), EC 2.1.1.222
   H(+) + S-adenosyl-L-homocysteine + 2-Polyprenyl-6-methoxyphenol ⇌ S-adenosyl-L-methionine + 2-Polyprenyl-6-hydroxyphenol  (intracellular)
   Genes: SL003B_0472

10. R08781 (MNXR60921_i), EC 2.1.1.114, 2.1.1.64
   S-adenosyl-L-homocysteine + Ubiquinone ⇌ S-adenosyl-L-methionine + 2-Polyprenyl-3-methyl-5-hydroxy-6-methoxy-1,4-benzoquinone  (intracellular)
   Genes: SL003B_0472

11. R05614 (MNXR59897_i), EC 2.1.1.64
   H(+) + S-adenosyl-L-homocysteine + Ubiquinone-8 ⇌ S-adenosyl-L-methionine + 5-hydroxy-6-methoxy-3-methyl-2-octaprenyl-1,4-benzoquinone  (intracellular)
   Genes: SL003B_0472

12. R06859 (MNXR60302_i), EC 2.1.1.163
   H(+) + Phylloquinone + S-adenosyl-L-homocysteine ⇌ S-adenosyl-L-methionine + demethylphylloquinone  (intracellular)
   Genes: SL003B_4330

13. S-adenosyl-L-methione:demethylmenaquinone methyltransferase (MNXR59755_i), EC 2.1.1.163
   H(+) + S-adenosyl-L-homocysteine + Menaquinone ⇌ S-adenosyl-L-methionine + 2-Demethylmenaquinone  (intracellular)
   Genes: SL003B_4330

14. R08774 (MNXR60917_i), EC 2.1.1.201
   S-adenosyl-L-homocysteine + 2-Polyprenyl-3-methyl-6-methoxy-1,4-benzoquinone ⇌ S-adenosyl-L-methionine + 2-Polyprenyl-6-methoxy-1,4-benzoquinone  (intracellular)
   Genes: SL003B_4330

15. methyltransferase (MNXR56039_i), EC 2.1.1.163, 2.1.1.201
   H(+) + S-adenosyl-L-homocysteine + 2-Octaprenyl-3-methyl-6-methoxy-1,4-benzoquinone ⇌ S-adenosyl-L-methionine + 6-methoxy-2-octaprenyl-1,4-benzoquinone  (intracellular)
   Genes: SL003B_4330

16. R04989 (MNXR36135_i), EC 1.14.13.-
   2-methoxy-6-(all-trans-octaprenyl)phenol + dioxygen + NADPH ⇌ 6-methoxy-2-octaprenyl-1,4-benzoquinone + H2O + NADP(+)  (intracellular)
   Genes: SL003B_0111 or SL003B_2242

17. 2-succinyl-5-enolpyruvyl-6-hydroxy-3-cyclohexene-1-carboxylate synthase (MNXR57284_i), EC 2.2.1.9
   H(+) + 2-oxoglutarate + isochorismate(2-) ⇌ CO(2) + 2-succinyl-5-enolpyruvyl-6-hydroxy-3-cyclohexene-1-carboxylate  (intracellular)

18. 2-succinyl-6-hydroxy-2,4-cyclohexadiene-1-carboxylate synthase (MNXR57288_i), EC 4.2.99.20
   (1R,6R)-2-(3-carboxylatopropanoyl)-6-hydroxycyclohexa-2,4-diene-1-carboxylate + pyruvate ⇌ 2-succinyl-5-enolpyruvyl-6-hydroxy-3-cyclohexene-1-carboxylate  (intracellular)

19. 4-(2-carboxyphenyl)-4-oxobutanoyl-CoA dehydratase (cyclizing) (MNXR32993_i), EC 4.1.3.36
   H2O + 1,4-dihydroxy-2-naphthoyl-CoA(4-) ⇌ H(+) + 4-(2'-carboxyphenyl)-4-oxobutyryl-CoA  (intracellular)
   Genes: MetaCyc_GJ0L_3851_MONOMER

20. O-Succinylbenzoate:CoA ligase (AMP-forming) (MNXR33936_i), EC 6.2.1.26
   diphosphate(3-) + AMP + 4-(2'-carboxyphenyl)-4-oxobutyryl-CoA ⇌ CoA + 2-succinatobenzoate + ATP  (intracellular)
   Genes: MetaCyc_GJ0L_3596_MONOMER

21. (1R,6R)-6-hydroxy-2-succinylcyclohexa-2,4-diene-1-carboxylate hydrolyase (2-succinylbenzoate-forming) (MNXR4945_i), EC 4.2.1.113
   2-succinatobenzoate + H2O ⇌ (1R,6R)-2-(3-carboxylatopropanoyl)-6-hydroxycyclohexa-2,4-diene-1-carboxylate  (intracellular)

22. 1,4-dihydroxy-2-naphthoyl-CoA hydrolase (MNXR9109_i), EC 3.1.2.28
   H2O + 1,4-dihydroxy-2-naphthoyl-CoA(4-) ⇌ H(+) + CoA + 1,4-dihydroxy-2-naphthoate  (intracellular)
   Genes: MetaCyc_GJ0L_937_MONOMER

23. chorismate hydroxymutase (MNXR3070_i), EC 5.4.4.2, 5.4.99.6
   chorismate(2-) ⇌ isochorismate(2-)  (intracellular)
   Genes: MetaCyc_GJ0L_2581_MONOMER

24. Polyisopentenylpyrolinate:4-hydroxybenzoate nonaprenyltransferase (MNXR59756_i), EC 2.5.1.-, 2.5.1.39
   H(+) + diphosphate(3-) + 4-Hydroxy-3-polyprenylbenzoate ⇌ 4-hydroxybenzoate + all-trans-Polyprenyl diphosphate  (intracellular)
   Genes: SL003B_3416

25. all-trans-octaprenyl-diphosphate:4-hydroxybenzoate 3-octaprenyltransferase (MNXR55621_i), EC 2.5.1.-, 2.5.1.39
   4-hydroxybenzoate + all-trans-Octaprenyl diphosphate ⇌ diphosphate(3-) + 4-hydroxy-3-octaprenylbenzoate  (intracellular)
   Genes: SL003B_3416 or MetaCyc_GJ0L_3461_MONOMER

Genes: SL003B_0472, MetaCyc_GJ0L_477_MONOMER, SL003B_4329, MetaCyc_GJ0L_4378_MONOMER, SL003B_0557, SL003B_0558, MetaCyc_GJ0L_567_MONOMER, SL003B_0756, SL003B_2504, MetaCyc_GJ0L_772_MONOMER, MetaCyc_GJ0L_2543_MONOMER, SL003B_3416, MetaCyc_GJ0L_3461_MONOMER, SL003B_4330, SL003B_0111, SL003B_2242, SL003B_1249, SL003B_0213, MetaCyc_GJ0L_3851_MONOMER, MetaCyc_GJ0L_3596_MONOMER, MetaCyc_GJ0L_937_MONOMER, MetaCyc_GJ0L_2581_MONOMER